# Fructose and mannose metabolism - Brucella melitensis ATCC 23457
KEGG pathway bmi00051
Organism: Brucella melitensis ATCC 23457 (Prokaryotes > Bacteria > Alphaproteobacteria > Brucella)
Projected from a reference pathway through KEGG orthologs, so not all of it need apply to this organism.
Class: Metabolism > Carbohydrate metabolism

GDP-Man biosynthesis, Fru-6P => GDP-Man (module M01000, complete in this genome):
1) D-Fructose 6-phosphate <=> D-Mannose 6-phosphate. D-Mannose 6-phosphate <=> D-Fructose 6-phosphate (R00772, EC 5.3.1.8). Catalysed by mannose-1-phosphate guanylyltransferase / mannose-6-phosphate isomerase: BMEA_B0346; mannose-6-phosphate isomerase: BMEA_A0576.
2) D-Mannose 6-phosphate <=> D-Mannose 1-phosphate (R01818, EC 5.4.2.8). Catalysed by phosphomannomutase: BMEA_A0574, BMEA_B0347.
3) D-Mannose 1-phosphate => GDP-mannose. GTP + D-Mannose 1-phosphate <=> Diphosphate + GDP-mannose (R00885, EC 2.7.7.13). Catalysed by mannose-1-phosphate guanylyltransferase: BMEA_A0575; mannose-1-phosphate guanylyltransferase / mannose-6-phosphate isomerase: BMEA_B0346.

Further reactions:
* GDP-mannose => GDP-4-dehydro-6-deoxy-D-mannose. GDP-mannose <=> GDP-4-dehydro-6-deoxy-D-mannose + H2O (R00888, EC 4.2.1.47). Catalysed by GDPmannose 4,6-dehydratase: gmd (BMEA_A0560), gmd (BMEA_B0397).
* D-Fructose => D-Fructose 6-phosphate. ATP + D-Fructose <=> ADP + D-Fructose 6-phosphate (R00760, EC 2.7.1.4). Catalysed by fructokinase: BMEA_A0122.
* D-Fructose 1,6-bisphosphate => D-Fructose 6-phosphate. D-Fructose 1,6-bisphosphate + H2O <=> D-Fructose 6-phosphate + Orthophosphate (R00762, EC 3.1.3.11). Catalysed by fructose-1,6-bisphosphatase I: BMEA_B0851; fructose-1,6-bisphosphatase II / sedoheptulose-1,7-bisphosphatase: glpX (BMEA_A1319).
* D-Fructose 1,6-bisphosphate <=> D-Glyceraldehyde 3-phosphate. D-Fructose 1,6-bisphosphate <=> Glycerone phosphate + D-Glyceraldehyde 3-phosphate (R01068, EC 4.1.2.13). Catalysed by fructose-bisphosphate aldolase, class II: fba (BMEA_B0850).
* D-Glyceraldehyde 3-phosphate <=> Glycerone phosphate (R01015, EC 5.3.1.1). Catalysed by triosephosphate isomerase (TIM): tpiA (BMEA_A1182).
* D-Fructose 1-phosphate <=> Glycerone phosphate + D-Glyceraldehyde (R02568, EC 4.1.2.13). Catalysed by fructose-bisphosphate aldolase, class II: fba.
* D-Mannose => D-Mannose 6-phosphate. Protein N(pi)-phospho-L-histidine + D-Mannose <=> Protein histidine + D-Mannose 6-phosphate (R02630, EC 2.7.1.191). Catalysed by mannose PTS system EIIA component: BMEA_A2156.
* 2,4-Diketo-3-deoxy-L-fuconate => (S)-Lactate. 2,4-Diketo-3-deoxy-L-fuconate + H2O <=> (S)-Lactate + Pyruvate (R10691, EC 3.7.1.26). Catalysed by 2,4-didehydro-3-deoxy-L-rhamnonate hydrolase: BMEA_A0252.
* alpha-D-Glucose <=> D-Fructose (R00878, EC 5.3.1.5). Catalysed by xylose isomerase: xylA (BMEA_A0585).
* L-Fuculose 1-phosphate => (S)-Lactaldehyde + Glycerone phosphate. L-Fuculose 1-phosphate <=> Glycerone phosphate + (S)-Lactaldehyde (R02262, EC 4.1.2.17). Catalysed by L-fuculose-phosphate aldolase: BMEA_B1067.
* L-Fuconate => 2-Dehydro-3-deoxy-L-fuconate. L-Fuconate <=> 2-Dehydro-3-deoxy-L-fuconate + H2O (R03688, EC 4.2.1.68). Catalysed by L-fuconate dehydratase: BMEA_A0253.
* 2-Dehydro-3-deoxy-L-fuconate => 2,4-Diketo-3-deoxy-L-fuconate. 2-Dehydro-3-deoxy-L-fuconate + NAD+ <=> 2,4-Diketo-3-deoxy-L-fuconate + NADH + H+ (R10690, EC 1.1.1.434). Catalysed by 2-dehydro-3-deoxy-L-fuconate 4-dehydrogenase: BMEA_A0251.
* alpha-L-Fucopyranose <=> beta-L-Fucopyranose (R10764, EC 5.1.3.29). Catalysed by L-fucose mutarotase: BMEA_A1385.
* D-Mannitol 1-phosphate <=> Mannitol. D-Mannitol 1-phosphate + H2O <=> Mannitol + Orthophosphate (R02167, EC 3.1.3.22). Catalysed by mannitol-1-/sugar-/sorbitol-6-phosphatase: BMEA_A0899.

Modules complete in this genome:
* GDP-Man biosynthesis, Fru-6P => GDP-Man (M01000)
